cyanide degradation in [Clostridium] innocuum
Subsystem of I46 (AGStecher/OMM12-Resource), a genome-scale metabolic model of [Clostridium] innocuum. It holds 3 reactions and 1 gene.

- HCN + Cysteine <-> H+ + H2S + L-3-Cyanoalanine in the cytosol. Cysteine hydrogen-sulfide-lyase (adding HCN) (EC 4.4.1.9), encoded by QQR25909_1.
- L-Cysteine + HCN -> H+ + H2S + L-3-Cyanoalanine in the cytosol. L-cysteine hydrogen-sulfide-lyase (adding HCN) (EC 4.4.1.9), encoded by QQR25909_1.
- HCN + D-Cysteine -> H+ + H2S + L-3-Cyanoalanine in the cytosol. Cysteine hydrogen-sulfide-lyase (adding HCN) (EC 4.4.1.9), encoded by QQR25909_1.